Microbial metabolism in diverse environments - Stieleria bergensis SV_7m_r
KEGG pathway sber01120
Organism: Stieleria bergensis SV_7m_r (Prokaryotes > Bacteria > Planctomycetota > Pirellulales)
Projected from a reference pathway through KEGG orthologs, so not all of it need apply to this organism.
Only part of this genome's gene assignments is listed here.
Class: Pathway map

Reactions
  Fumarate <=> (S)-Malate. (S)-Malate <=> Fumarate + H2O (R01082, EC 4.2.1.2). Catalysed by fumarate hydratase, class II: fumC (SV7mr_16970).
  Pyruvate <=> Oxaloacetate. ATP + Pyruvate + HCO3- <=> ADP + Orthophosphate + Oxaloacetate (R00344, EC 6.4.1.1). Catalysed by pyruvate carboxylase: cfiB (SV7mr_32520).
  Succinate <=> Succinyl-CoA. ATP + Succinate + CoA <=> ADP + Orthophosphate + Succinyl-CoA (R00405, EC 6.2.1.5). Catalysed by succinyl-CoA synthetase alpha subunit: sucD_1 (SV7mr_09950); succinyl-CoA synthetase beta subunit: sucC (SV7mr_09940).
  Acetyl phosphate <=> Acetyl-CoA. Acetyl-CoA + Orthophosphate <=> CoA + Acetyl phosphate (R00230, EC 2.3.1.8). Catalysed by putative phosphotransacetylase: pduL (SV7mr_42450).
  Acetate <=> Acetyl-CoA. ATP + Acetate + CoA <=> AMP + Diphosphate + Acetyl-CoA (R00235, EC 6.2.1.1). Catalysed by acetyl-CoA synthetase: acsA (SV7mr_32190).
  D-Fructose 6-phosphate <=> D-Fructose 1,6-bisphosphate. ATP + D-Fructose 6-phosphate <=> ADP + D-Fructose 1,6-bisphosphate (R00756, EC 2.7.1.11). Catalysed by ATP-dependent phosphofructokinase / diphosphate-dependent phosphofructokinase: pfp (SV7mr_47020).
  Sulfate <=> Adenylyl sulfate. ATP + Sulfate <=> Diphosphate + Adenylyl sulfate (R00529, EC 2.7.7.4). Catalysed by sulfate adenylyltransferase subunit 2: cysD (SV7mr_21200).
  Pyruvate <=> Phosphoenolpyruvate. ATP + Pyruvate <=> ADP + Phosphoenolpyruvate (R00200, EC 2.7.1.40). Catalysed by pyruvate kinase: pykF (SV7mr_01720).
  Pyruvate <=> Acetyl-CoA. Pyruvate + CoA + NAD+ <=> Acetyl-CoA + CO2 + NADH + H+ (R00209, EC 1.2.1.104). Catalysed by dihydrolipoyl dehydrogenase: lpdA (SV7mr_40810), lpd (SV7mr_45080).
  2-Oxoglutarate <=> Succinyl-CoA. 2-Oxoglutarate + CoA + NAD+ <=> Succinyl-CoA + CO2 + NADH + H+ (R08549, EC 1.2.1.105). Catalysed by dihydrolipoyl dehydrogenase: lpdA, lpd.
  L-Glutamyl-tRNA(Glu) <=> (S)-4-Amino-5-oxopentanoate. L-Glutamyl-tRNA(Glu) + NADPH + H+ <=> (S)-4-Amino-5-oxopentanoate + tRNA(Glu) + NADP+ (R04109, EC 1.2.1.70). Catalysed by glutamyl-tRNA reductase: hemA (SV7mr_53490).
  D-Fructose 6-phosphate <=> D-Fructose 1,6-bisphosphate. Diphosphate + D-Fructose 6-phosphate <=> Orthophosphate + D-Fructose 1,6-bisphosphate (R00764, EC 2.7.1.90). Catalysed by ATP-dependent phosphofructokinase / diphosphate-dependent phosphofructokinase: pfp.
  D-Glucono-1,5-lactone <=> D-Gluconic acid. D-Glucono-1,5-lactone + H2O <=> D-Gluconic acid (R01519, EC 3.1.1.17). Catalysed by gluconolactonase: gnl_1 (SV7mr_06490).
  D-Glucose 1-phosphate <=> alpha-D-Glucose 6-phosphate (R00959, EC 5.4.2.2). Catalysed by phosphoglucomutase: pgcA (SV7mr_14330).
  epsilon-Caprolactone <=> 6-Hydroxyhexanoic acid. epsilon-Caprolactone + H2O <=> 6-Hydroxyhexanoic acid (R03751, EC 3.1.1.17). Catalysed by gluconolactonase: gnl_1.
  2,3,4,5-Tetrahydrodipicolinate <=> (2S,4S)-4-Hydroxy-2,3,4,5-tetrahydrodipicolinate. 2,3,4,5-Tetrahydrodipicolinate + NAD+ + H2O <=> (2S,4S)-4-Hydroxy-2,3,4,5-tetrahydrodipicolinate + NADH + H+ (R04198, EC 1.17.1.8). Catalysed by 4-hydroxy-tetrahydrodipicolinate reductase: dapB (SV7mr_08780).
  2,3,4,5-Tetrahydrodipicolinate <=> (2S,4S)-4-Hydroxy-2,3,4,5-tetrahydrodipicolinate. 2,3,4,5-Tetrahydrodipicolinate + NADP+ + H2O <=> (2S,4S)-4-Hydroxy-2,3,4,5-tetrahydrodipicolinate + NADPH + H+ (R04199, EC 1.17.1.8). Catalysed by 4-hydroxy-tetrahydrodipicolinate reductase: dapB.
